One subsystem of mcadre_results (LewisLabUCSD/iCHO3K), a genome-scale metabolic model of Homo sapiens: 6 reactions and 92 genes (part 3 of 3).

6. ubiquinol-6 cytochrome c reductase, Complex III
   2 Ferricytochrome c [mitochondrion] + 2 H+ [mitochondrion] + Ubiquinol-10 [mitochondrion] => 2 Ferrocytochrome C [mitochondrion] + 4 H+ [cytosol] + Ubiquinone-10 [mitochondrion]
   Genes: (UQCRC1) and (UQCRH) and (UQCR10) and (UQCR11) and (MT-CYB) and (UQCRC2) and (UQCRFS1) and (CYC1) and (UQCRQ) and (UQCRB) or (UQCRC1) and (UQCRH) and (MT-CYB) and (UQCR11) and (UQCR10) and (UQCRC2) and (CYC1) and (UQCRFS1) and (UQCRQ) and (UQCRB)

Subsystem: Oxidative Phosphorylation